A KEGG organism pathway
Organism: Thermodesulfovibrio yellowstonii (Prokaryotes > Bacteria > Nitrospirota > Thermodesulfovibrio) (part 1 of 5)
Genes are placed on KEGG's reference pathway by orthology. The organism may not use every step.

Reaction sequence 1:
(1) Pyruvate <=> (S)-2-Acetolactate. (S)-2-Acetolactate + CO2 <=> 2 Pyruvate (R00226, EC 2.2.1.6). Catalysed by acetolactate synthase I/II/III large subunit: ilvB (THEYE_A1275); acetolactate synthase I/III small subunit: ilvN (THEYE_A1276).
(2) (S)-2-Acetolactate <=> 3-Hydroxy-3-methyl-2-oxobutanoic acid (R05071, EC 1.1.1.86). Catalysed by ketol-acid reductoisomerase: ilvC (THEYE_A0653).
(3) 3-Hydroxy-3-methyl-2-oxobutanoic acid => (R)-2,3-Dihydroxy-3-methylbutanoate. (R)-2,3-Dihydroxy-3-methylbutanoate + NADP+ <=> 3-Hydroxy-3-methyl-2-oxobutanoic acid + NADPH + H+ (R04440, EC 1.1.1.86). Catalysed by ketol-acid reductoisomerase: ilvC.
  Alternative to steps 2-3: (S)-2-Acetolactate => (R)-2,3-Dihydroxy-3-methylbutanoate. (R)-2,3-Dihydroxy-3-methylbutanoate + NADP+ <=> (S)-2-Acetolactate + NADPH + H+ (R04439, EC 1.1.1.86). Catalysed by ketol-acid reductoisomerase: ilvC.
(4) (R)-2,3-Dihydroxy-3-methylbutanoate <=> 3-Methyl-2-oxobutanoic acid. (R)-2,3-Dihydroxy-3-methylbutanoate <=> 3-Methyl-2-oxobutanoic acid + H2O (R04441, EC 4.2.1.9). Catalysed by dihydroxy-acid dehydratase: ilvD (THEYE_A0862).
(5) 3-Methyl-2-oxobutanoic acid <=> L-Valine. L-Valine + 2-Oxoglutarate <=> 3-Methyl-2-oxobutanoic acid + L-Glutamate (R01214, EC 2.6.1.42). Catalysed by branched-chain amino acid aminotransferase: ilvE (THEYE_A1153).
(6) New starting compound: 2-Oxobutanoate <=> (S)-2-Aceto-2-hydroxybutanoate. Pyruvate + 2-Oxobutanoate <=> (S)-2-Aceto-2-hydroxybutanoate + CO2 (R08648, EC 2.2.1.6). Catalysed by acetolactate synthase I/II/III large subunit: ilvB; acetolactate synthase I/III small subunit: ilvN.
(7) (S)-2-Aceto-2-hydroxybutanoate <=> (R)-3-Hydroxy-3-methyl-2-oxopentanoate (R05069, EC 1.1.1.86). Catalysed by ketol-acid reductoisomerase: ilvC.
(8) (R)-3-Hydroxy-3-methyl-2-oxopentanoate => (R)-2,3-Dihydroxy-3-methylpentanoate. (R)-2,3-Dihydroxy-3-methylpentanoate + NADP+ <=> (R)-3-Hydroxy-3-methyl-2-oxopentanoate + NADPH + H+ (R05068, EC 1.1.1.86). Catalysed by ketol-acid reductoisomerase: ilvC.
(9) (R)-2,3-Dihydroxy-3-methylpentanoate <=> (S)-3-Methyl-2-oxopentanoic acid. (R)-2,3-Dihydroxy-3-methylpentanoate <=> (S)-3-Methyl-2-oxopentanoic acid + H2O (R05070, EC 4.2.1.9). Catalysed by dihydroxy-acid dehydratase: ilvD.
(10) (S)-3-Methyl-2-oxopentanoic acid <=> L-Isoleucine. L-Isoleucine + 2-Oxoglutarate <=> (S)-3-Methyl-2-oxopentanoic acid + L-Glutamate (R02199, EC 2.6.1.42). Catalysed by branched-chain amino acid aminotransferase: ilvE.

Reaction sequence 2:
(1) alpha-D-Glucose <=> alpha-D-Glucose 6-phosphate. ATP + alpha-D-Glucose <=> ADP + alpha-D-Glucose 6-phosphate (R01786, EC 2.7.1.2). Catalysed by glucokinase: THEYE_A0100.
(2) alpha-D-Glucose 6-phosphate <=> D-Fructose 6-phosphate (R13199, EC 5.3.1.9). Catalysed by glucose-6-phosphate isomerase: pgi (THEYE_A0152).
(3) D-Fructose 6-phosphate <=> D-Fructose 1,6-bisphosphate. ATP + D-Fructose 6-phosphate <=> ADP + D-Fructose 1,6-bisphosphate (R00756, EC 2.7.1.11). Catalysed by ATP-dependent phosphofructokinase / diphosphate-dependent phosphofructokinase: THEYE_A1948.
(4) D-Fructose 1,6-bisphosphate <=> Glycerone phosphate + D-Glyceraldehyde 3-phosphate (R01068, EC 4.1.2.13). Catalysed by fructose-bisphosphate aldolase, class II: THEYE_A1945.
(5) Glycerone phosphate <=> D-Glyceraldehyde 3-phosphate. D-Glyceraldehyde 3-phosphate <=> Glycerone phosphate (R01015, EC 5.3.1.1). Catalysed by triosephosphate isomerase (TIM): tpiA (THEYE_A1144).
(6) D-Glyceraldehyde 3-phosphate <=> 3-Phospho-D-glyceroyl phosphate. D-Glyceraldehyde 3-phosphate + Orthophosphate + NAD+ <=> 3-Phospho-D-glyceroyl phosphate + NADH + H+ (R01061, EC 1.2.1.12). Catalysed by glyceraldehyde 3-phosphate dehydrogenase (phosphorylating): gap (THEYE_A0248), THEYE_A1198.
(7) 3-Phospho-D-glyceroyl phosphate <=> 3-Phospho-D-glycerate. ATP + 3-Phospho-D-glycerate <=> ADP + 3-Phospho-D-glyceroyl phosphate (R01512, EC 2.7.2.3). Catalysed by phosphoglycerate kinase: pgk (THEYE_A0247).
(8) 3-Phospho-D-glycerate <=> 2-Phospho-D-glycerate. 2-Phospho-D-glycerate <=> 3-Phospho-D-glycerate (R01518, EC 5.4.2.12). Catalysed by 2,3-bisphosphoglycerate-independent phosphoglycerate mutase: THEYE_A1261, THEYE_A1682.
(9) 2-Phospho-D-glycerate <=> Phosphoenolpyruvate. 2-Phospho-D-glycerate <=> Phosphoenolpyruvate + H2O (R00658, EC 4.2.1.11). Catalysed by enolase 1/2/3: eno (THEYE_A1004).
(10) Phosphoenolpyruvate <=> Pyruvate. ATP + Pyruvate <=> ADP + Phosphoenolpyruvate (R00200, EC 2.7.1.40). Catalysed by pyruvate kinase: pyk (THEYE_A0679).

Reaction sequence 3:
(1) L-Aspartate <=> 4-Phospho-L-aspartate. ATP + L-Aspartate <=> ADP + 4-Phospho-L-aspartate (R00480, EC 2.7.2.4). Catalysed by aspartate kinase: THEYE_A1522.
(2) 4-Phospho-L-aspartate <=> L-Aspartate 4-semialdehyde. L-Aspartate 4-semialdehyde + Orthophosphate + NADP+ <=> 4-Phospho-L-aspartate + NADPH + H+ (R02291, EC 1.2.1.11). Catalysed by aspartate-semialdehyde dehydrogenase: asd (THEYE_A0113).
(3) L-Aspartate 4-semialdehyde <=> (2S,4S)-4-Hydroxy-2,3,4,5-tetrahydrodipicolinate. L-Aspartate 4-semialdehyde + Pyruvate <=> (2S,4S)-4-Hydroxy-2,3,4,5-tetrahydrodipicolinate + H2O (R10147, EC 4.3.3.7). Catalysed by 4-hydroxy-tetrahydrodipicolinate synthase: dapA (THEYE_A0933).
(4) (2S,4S)-4-Hydroxy-2,3,4,5-tetrahydrodipicolinate <=> 2,3,4,5-Tetrahydrodipicolinate. 2,3,4,5-Tetrahydrodipicolinate + NAD+ + H2O <=> (2S,4S)-4-Hydroxy-2,3,4,5-tetrahydrodipicolinate + NADH + H+ (R04198, EC 1.17.1.8). Catalysed by 4-hydroxy-tetrahydrodipicolinate reductase: dapB1 (THEYE_A1597), dapB2 (THEYE_A1649). Alternatively: 2,3,4,5-Tetrahydrodipicolinate + NADP+ + H2O <=> (2S,4S)-4-Hydroxy-2,3,4,5-tetrahydrodipicolinate + NADPH + H+ (R04199, EC 1.17.1.8). Catalysed by 4-hydroxy-tetrahydrodipicolinate reductase: dapB1, dapB2.
(5) 2,3,4,5-Tetrahydrodipicolinate <=> LL-2,6-Diaminoheptanedioate. LL-2,6-Diaminoheptanedioate + 2-Oxoglutarate <=> 2,3,4,5-Tetrahydrodipicolinate + L-Glutamate + H2O (R07613, EC 2.6.1.83). Catalysed by LL-diaminopimelate aminotransferase: THEYE_A0137.
(6) LL-2,6-Diaminoheptanedioate <=> meso-2,6-Diaminoheptanedioate (R02735, EC 5.1.1.7). Catalysed by diaminopimelate epimerase: dapF (THEYE_A1134).
(7) meso-2,6-Diaminoheptanedioate <=> L-Lysine. meso-2,6-Diaminoheptanedioate <=> L-Lysine + CO2 (R00451, EC 4.1.1.20). Catalysed by diaminopimelate decarboxylase: lysA (THEYE_A1133).

Reaction sequence 4:
(1) L-Glutamyl-tRNA(Glu) <=> (S)-4-Amino-5-oxopentanoate. L-Glutamyl-tRNA(Glu) + NADPH + H+ <=> (S)-4-Amino-5-oxopentanoate + tRNA(Glu) + NADP+ (R04109, EC 1.2.1.70). Catalysed by glutamyl-tRNA reductase: hemA (THEYE_A0716).
(2) (S)-4-Amino-5-oxopentanoate <=> 5-Aminolevulinate. 5-Aminolevulinate <=> (S)-4-Amino-5-oxopentanoate (R02272, EC 5.4.3.8). Catalysed by glutamate-1-semialdehyde 2,1-aminomutase: hemL (THEYE_A0147).
(3) 5-Aminolevulinate <=> Porphobilinogen. 2 5-Aminolevulinate <=> Porphobilinogen + 2 H2O (R00036, EC 4.2.1.24). Catalysed by porphobilinogen synthase: hemB (THEYE_A0690).
(4) Porphobilinogen <=> Hydroxymethylbilane. 4 Porphobilinogen + H2O <=> Hydroxymethylbilane + 4 Ammonia (R00084, EC 2.5.1.61). Catalysed by hydroxymethylbilane synthase: hemC (THEYE_A0717).
(5) Hydroxymethylbilane <=> Uroporphyrinogen III. Hydroxymethylbilane <=> Uroporphyrinogen III + H2O (R03165, EC 4.2.1.75). Catalysed by uroporphyrinogen III methyltransferase / synthase: THEYE_A0718.
(6) Uroporphyrinogen III <=> Precorrin 2. 2 S-Adenosyl-L-methionine + Uroporphyrinogen III <=> 2 S-Adenosyl-L-homocysteine + Precorrin 2 (R03194, EC 2.1.1.107). Catalysed by uroporphyrinogen III methyltransferase / synthase: THEYE_A0718.
(7) Precorrin 2 <=> Sirohydrochlorin. Precorrin 2 + NAD+ <=> Sirohydrochlorin + NADH + H+ (R03947, EC 1.3.1.76). Catalysed by precorrin-2 dehydrogenase: THEYE_A0830.
(8) Sirohydrochlorin <=> Siroheme. Siroheme + 2 H+ <=> Fe2+ + Sirohydrochlorin (R02864, EC 4.99.1.4). Catalysed by sirohydrochlorin ferrochelatase: cbiX (THEYE_A1172).

Reaction sequence 5:
(1) GTP <=> Formamidopyrimidine nucleoside triphosphate. GTP + H2O <=> Formamidopyrimidine nucleoside triphosphate (R00428, EC 3.5.4.16). Catalysed by GTP cyclohydrolase IA: folE (THEYE_A0673).
(2) Formamidopyrimidine nucleoside triphosphate <=> 2,5-Diaminopyrimidine nucleoside triphosphate. Formamidopyrimidine nucleoside triphosphate + H2O <=> 2,5-Diaminopyrimidine nucleoside triphosphate + Formate (R05046, EC 3.5.4.16). Catalysed by GTP cyclohydrolase IA: folE.
(3) 2,5-Diaminopyrimidine nucleoside triphosphate <=> 2,5-Diamino-6-(5'-triphosphoryl-3',4'-trihydroxy-2'-oxopentyl)-amino-4-oxopyrimidine (R05048, EC 3.5.4.16). Catalysed by GTP cyclohydrolase IA: folE.
(4) 2,5-Diamino-6-(5'-triphosphoryl-3',4'-trihydroxy-2'-oxopentyl)-amino-4-oxopyrimidine <=> 7,8-Dihydroneopterin 3'-triphosphate. 7,8-Dihydroneopterin 3'-triphosphate + H2O <=> 2,5-Diamino-6-(5'-triphosphoryl-3',4'-trihydroxy-2'-oxopentyl)-amino-4-oxopyrimidine (R04639, EC 3.5.4.16). Catalysed by GTP cyclohydrolase IA: folE.
(5) 7,8-Dihydroneopterin 3'-triphosphate <=> 6-Carboxy-5,6,7,8-tetrahydropterin. 7,8-Dihydroneopterin 3'-triphosphate + H2O <=> 6-Carboxy-5,6,7,8-tetrahydropterin + Acetaldehyde + Triphosphate (R09959, EC 4.1.2.50). Catalysed by 6-pyruvoyltetrahydropterin/6-carboxytetrahydropterin synthase: THEYE_A0569.
(6) 6-Carboxy-5,6,7,8-tetrahydropterin <=> 7-Carboxy-7-carbaguanine. 6-Carboxy-5,6,7,8-tetrahydropterin <=> 7-Carboxy-7-carbaguanine + Ammonia (R10002, EC 4.3.99.3). Catalysed by 7-carboxy-7-deazaguanine synthase: THEYE_A1532.
(7) 7-Carboxy-7-carbaguanine <=> 7-Cyano-7-carbaguanine. 2 ATP + Ammonia + 7-Carboxy-7-carbaguanine <=> 2 AMP + 2 Diphosphate + 7-Cyano-7-carbaguanine (R09978, EC 6.3.4.20). Catalysed by 7-cyano-7-deazaguanine synthase: THEYE_A0220.
(8) 7-Cyano-7-carbaguanine <=> 7-Aminomethyl-7-carbaguanine. 7-Aminomethyl-7-carbaguanine + 2 NADP+ <=> 7-Cyano-7-carbaguanine + 2 NADPH + 2 H+ (R07605, EC 1.7.1.13). Catalysed by 7-cyano-7-deazaguanine reductase: THEYE_A0979.

Reaction sequence 6:
(1) Phosphoenolpyruvate + D-Erythrose 4-phosphate <=> 2-Dehydro-3-deoxy-D-arabino-heptonate 7-phosphate. Phosphoenolpyruvate + D-Erythrose 4-phosphate + H2O <=> 2-Dehydro-3-deoxy-D-arabino-heptonate 7-phosphate + Orthophosphate (R01826, EC 2.5.1.54). Catalysed by 3-deoxy-7-phosphoheptulonate synthase: aroF1 (THEYE_A1537), aroF2 (THEYE_A1765).
(2) 2-Dehydro-3-deoxy-D-arabino-heptonate 7-phosphate <=> 3-Dehydroquinate. 2-Dehydro-3-deoxy-D-arabino-heptonate 7-phosphate <=> 3-Dehydroquinate + Orthophosphate (R03083, EC 4.2.3.4). Catalysed by 3-dehydroquinate synthase: aroB (THEYE_A0155).
(3) 3-Dehydroquinate <=> 3-Dehydroshikimate. 3-Dehydroquinate <=> 3-Dehydroshikimate + H2O (R03084, EC 4.2.1.10). Catalysed by 3-dehydroquinate dehydratase I: aroD (THEYE_A1779).
(4) 3-Dehydroshikimate <=> Shikimate. Shikimate + NADP+ <=> 3-Dehydroshikimate + NADPH + H+ (R02413, EC 1.1.1.25). Catalysed by shikimate dehydrogenase: aroE (THEYE_A0423).
(5) Shikimate <=> Shikimate 3-phosphate. ATP + Shikimate <=> ADP + Shikimate 3-phosphate (R02412, EC 2.7.1.71). Catalysed by shikimate kinase: aroK (THEYE_A0154).
(6) Shikimate 3-phosphate <=> 5-O-(1-Carboxyvinyl)-3-phosphoshikimate. Phosphoenolpyruvate + Shikimate 3-phosphate <=> Orthophosphate + 5-O-(1-Carboxyvinyl)-3-phosphoshikimate (R03460, EC 2.5.1.19). Catalysed by 3-phosphoshikimate 1-carboxyvinyltransferase: aroA (THEYE_A1767).
(7) 5-O-(1-Carboxyvinyl)-3-phosphoshikimate <=> Chorismate. 5-O-(1-Carboxyvinyl)-3-phosphoshikimate <=> Chorismate + Orthophosphate (R01714, EC 4.2.3.5). Catalysed by chorismate synthase: aroC (THEYE_A0624).

Reaction sequence 7:
(1) D-Fructose 6-phosphate <=> D-Glucosamine 6-phosphate. L-Glutamine + D-Fructose 6-phosphate <=> L-Glutamate + D-Glucosamine 6-phosphate (R00768, EC 2.6.1.16). Catalysed by glutamine---fructose-6-phosphate transaminase (isomerizing): glmS (THEYE_A1871).
(2) D-Glucosamine 6-phosphate <=> alpha-D-Glucosamine 1-phosphate. alpha-D-Glucosamine 1-phosphate <=> D-Glucosamine 6-phosphate (R02060, EC 5.4.2.10). Catalysed by phosphoglucosamine mutase: glmM (THEYE_A0046).
(3) alpha-D-Glucosamine 1-phosphate <=> N-Acetyl-alpha-D-glucosamine 1-phosphate. Acetyl-CoA + alpha-D-Glucosamine 1-phosphate <=> CoA + N-Acetyl-alpha-D-glucosamine 1-phosphate (R05332, EC 2.3.1.157). Catalysed by bifunctional UDP-N-acetylglucosamine pyrophosphorylase / glucosamine-1-phosphate N-acetyltransferase: glmU (THEYE_A1870).
(4) N-Acetyl-alpha-D-glucosamine 1-phosphate <=> UDP-N-acetyl-alpha-D-glucosamine. UTP + N-Acetyl-alpha-D-glucosamine 1-phosphate <=> Diphosphate + UDP-N-acetyl-alpha-D-glucosamine (R00416, EC 2.7.7.23). Catalysed by bifunctional UDP-N-acetylglucosamine pyrophosphorylase / glucosamine-1-phosphate N-acetyltransferase: glmU.
(5) UDP-N-acetyl-alpha-D-glucosamine <=> UDP-N-acetyl-3-(1-carboxyvinyl)-D-glucosamine. Phosphoenolpyruvate + UDP-N-acetyl-alpha-D-glucosamine <=> UDP-N-acetyl-3-(1-carboxyvinyl)-D-glucosamine + Orthophosphate (R00660, EC 2.5.1.7). Catalysed by UDP-N-acetylglucosamine 1-carboxyvinyltransferase: murA (THEYE_A1008).
(6) UDP-N-acetyl-3-(1-carboxyvinyl)-D-glucosamine <=> UDP-N-acetylmuramate. UDP-N-acetylmuramate + NAD+ <=> UDP-N-acetyl-3-(1-carboxyvinyl)-D-glucosamine + NADH + H+ (R03191, EC 1.3.1.98). Catalysed by UDP-N-acetylmuramate dehydrogenase: murB (THEYE_A1320). Alternatively: UDP-N-acetylmuramate + NADP+ <=> UDP-N-acetyl-3-(1-carboxyvinyl)-D-glucosamine + NADPH + H+ (R03192, EC 1.3.1.98). Catalysed by UDP-N-acetylmuramate dehydrogenase: murB.

Reaction sequence 8:
(1) Chorismate <=> Anthranilate. Chorismate + Ammonia <=> Anthranilate + Pyruvate + H2O (R00985, EC 4.1.3.27). Catalysed by anthranilate synthase component I: trpE (THEYE_A0506); anthranilate synthase component II: THEYE_A0507. Alternatively: Chorismate + L-Glutamine <=> Anthranilate + Pyruvate + L-Glutamate (R00986, EC 4.1.3.27). Catalysed by anthranilate synthase component I: trpE; anthranilate synthase component II: THEYE_A0507.
(2) Anthranilate <=> N-(5-Phospho-D-ribosyl)anthranilate. N-(5-Phospho-D-ribosyl)anthranilate + Diphosphate <=> Anthranilate + 5-Phospho-alpha-D-ribose 1-diphosphate (R01073, EC 2.4.2.18). Catalysed by anthranilate phosphoribosyltransferase: trpD (THEYE_A0508).
(3) N-(5-Phospho-D-ribosyl)anthranilate <=> 1-(2-Carboxyphenylamino)-1-deoxy-D-ribulose 5-phosphate (R03509, EC 5.3.1.24). Catalysed by phosphoribosylanthranilate isomerase: trpF (THEYE_A0943).
(4) 1-(2-Carboxyphenylamino)-1-deoxy-D-ribulose 5-phosphate <=> Indoleglycerol phosphate. 1-(2-Carboxyphenylamino)-1-deoxy-D-ribulose 5-phosphate <=> Indoleglycerol phosphate + CO2 + H2O (R03508, EC 4.1.1.48). Catalysed by indole-3-glycerol phosphate synthase: trpC (THEYE_A0021).
(5) Indoleglycerol phosphate <=> L-Tryptophan. L-Serine + Indoleglycerol phosphate <=> L-Tryptophan + D-Glyceraldehyde 3-phosphate + H2O (R02722, EC 4.2.1.20). Catalysed by tryptophan synthase alpha chain: trpA (THEYE_A0560); tryptophan synthase beta chain: trpB (THEYE_A0561); tryptophan synthase beta chain: THEYE_A0084.

Reaction sequence 9:
(1) L-Glutamate <=> N-Acetyl-L-glutamate. Acetyl-CoA + L-Glutamate <=> CoA + N-Acetyl-L-glutamate (R00259, EC 2.3.1.1). Catalysed by amino-acid N-acetyltransferase: THEYE_A1043; glutamate N-acetyltransferase / amino-acid N-acetyltransferase: argJ (THEYE_A1523).
(2) N-Acetyl-L-glutamate <=> N-Acetyl-L-glutamate 5-phosphate. ATP + N-Acetyl-L-glutamate <=> ADP + N-Acetyl-L-glutamate 5-phosphate (R02649, EC 2.7.2.8). Catalysed by acetylglutamate kinase: argB1 (THEYE_A1604), argB2 (THEYE_A1656).
(3) N-Acetyl-L-glutamate 5-phosphate <=> N-Acetyl-L-glutamate 5-semialdehyde. N-Acetyl-L-glutamate 5-semialdehyde + Orthophosphate + NADP+ <=> N-Acetyl-L-glutamate 5-phosphate + NADPH + H+ (R03443, EC 1.2.1.38). Catalysed by N-acetyl-gamma-glutamyl-phosphate reductase: argC1 (THEYE_A1580), argC2 (THEYE_A1632).
(4) N-Acetyl-L-glutamate 5-semialdehyde <=> N-Acetylornithine. N-Acetylornithine + 2-Oxoglutarate <=> N-Acetyl-L-glutamate 5-semialdehyde + L-Glutamate (R02283, EC 2.6.1.11). Catalysed by acetylornithine/N-succinyldiaminopimelate aminotransferase: THEYE_A0671.
(5) N-Acetylornithine <=> L-Ornithine. N-Acetylornithine + L-Glutamate <=> L-Ornithine + N-Acetyl-L-glutamate (R02282, EC 2.3.1.35). Catalysed by glutamate N-acetyltransferase / amino-acid N-acetyltransferase: argJ.

Reaction sequence 10:
(1) IMP <=> Xanthosine 5'-phosphate. IMP + NAD+ + H2O <=> Xanthosine 5'-phosphate + NADH + H+ (R01130, EC 1.1.1.205). Catalysed by IMP dehydrogenase: guaB (THEYE_A0206).
(2) Xanthosine 5'-phosphate <=> GMP. ATP + Xanthosine 5'-phosphate + Ammonia <=> AMP + Diphosphate + GMP (R01230, EC 6.3.5.2). Catalysed by GMP synthase (glutamine-hydrolysing): THEYE_A0205. Alternatively: ATP + Xanthosine 5'-phosphate + L-Glutamine + H2O <=> AMP + Diphosphate + GMP + L-Glutamate (R01231, EC 6.3.5.2). Catalysed by GMP synthase (glutamine-hydrolysing): THEYE_A0205.
(3) GMP <=> GDP. ATP + GMP <=> ADP + GDP (R00332, EC 2.7.4.8). Catalysed by guanylate kinase: THEYE_A0404.
(4) GDP <=> GTP. ATP + GDP <=> ADP + GTP (R00330, EC 2.7.4.6). Catalysed by nucleoside-diphosphate kinase: THEYE_A1588, THEYE_A1640.

Reaction sequence 11:
(1) UMP <=> UDP. ATP + UMP <=> ADP + UDP (R00158, EC 2.7.4.22). Catalysed by uridylate kinase: pyrH (THEYE_A1543).
(2) UDP <=> UTP. ATP + UDP <=> ADP + UTP (R00156, EC 2.7.4.6). Catalysed by nucleoside-diphosphate kinase: THEYE_A1588, THEYE_A1640.
(3) UTP <=> CTP. ATP + UTP + Ammonia <=> ADP + Orthophosphate + CTP (R00571, EC 6.3.4.2). Catalysed by CTP synthase: pyrG (THEYE_A0010). Alternatively: ATP + UTP + L-Glutamine + H2O <=> ADP + Orthophosphate + CTP + L-Glutamate (R00573, EC 6.3.4.2). Catalysed by CTP synthase: pyrG.
(4) CTP <=> CDP. ATP + CDP <=> ADP + CTP (R00570, EC 2.7.4.6). Catalysed by nucleoside-diphosphate kinase: THEYE_A1588, THEYE_A1640.

Reaction sequence 12:
(1) Oxaloacetate + Acetyl-CoA <=> Citrate. Citrate + CoA <=> Acetyl-CoA + H2O + Oxaloacetate (R00351, EC 2.3.3.3). Catalysed by citrate (Re)-synthase: THEYE_A1277.
(2) Citrate <=> Isocitrate. Citrate <=> cis-Aconitate + H2O (R01325, EC 4.2.1.3). Catalysed by aconitate hydratase: THEYE_A1132. Then: Isocitrate <=> cis-Aconitate + H2O (R01900, EC 4.2.1.3). Catalysed by aconitate hydratase: THEYE_A1132. Alternatively: Citrate <=> Isocitrate (R01324, EC 4.2.1.3). Catalysed by aconitate hydratase: THEYE_A1132.
(3) Isocitrate <=> 2-Oxoglutarate. Isocitrate + NAD+ <=> 2-Oxoglutarate + CO2 + NADH + H+ (R00709, EC 1.1.1.41). Catalysed by isocitrate dehydrogenase (NAD+): THEYE_A1278.

Reaction sequence 13:
(1) L-Aspartate <=> Iminoaspartate. L-Aspartate + Oxygen <=> Iminoaspartate + Hydrogen peroxide (R00481, EC 1.4.3.16). Catalysed by L-aspartate oxidase: nadB (THEYE_A0678).
(2) Iminoaspartate <=> Quinolinate. Quinolinate + 2 H2O + Orthophosphate <=> Iminoaspartate + Glycerone phosphate (R04292, EC 2.5.1.72). Catalysed by quinolinate synthase: nadA (THEYE_A0564).
(3) Quinolinate <=> Nicotinate D-ribonucleotide. Nicotinate D-ribonucleotide + Diphosphate + CO2 <=> Quinolinate + 5-Phospho-alpha-D-ribose 1-diphosphate (R03348, EC 2.4.2.19). Catalysed by nicotinate-nucleotide pyrophosphorylase (carboxylating): nadC (THEYE_A0886).
(4) Nicotinate D-ribonucleotide <=> Deamino-NAD+. ATP + Nicotinate D-ribonucleotide <=> Diphosphate + Deamino-NAD+ (R03005, EC 2.7.7.18). Catalysed by nicotinate-nucleotide adenylyltransferase: nadD (THEYE_A0791).
(5) Deamino-NAD+ <=> NAD+. ATP + Deamino-NAD+ + L-Glutamine + H2O <=> AMP + Diphosphate + NAD+ + L-Glutamate (R00257, EC 6.3.5.1). Catalysed by NAD+ synthase (glutamine-hydrolysing): THEYE_A0448.

Reaction sequence 14:
(1) L-Valine <=> 3-Methyl-2-oxobutanoic acid. Reaction R01214 (ilvE), as in step 5 of reaction sequence 1.
(2) 3-Methyl-2-oxobutanoic acid <=> 2-Dehydropantoate. 5,10-Methylenetetrahydrofolate + 3-Methyl-2-oxobutanoic acid + H2O <=> Tetrahydrofolate + 2-Dehydropantoate (R01226, EC 2.1.2.11). Catalysed by 3-methyl-2-oxobutanoate hydroxymethyltransferase: panB (THEYE_A0277).
(3) 2-Dehydropantoate <=> (R)-Pantoate. (R)-Pantoate + NADP+ <=> 2-Dehydropantoate + NADPH + H+ (R02472, EC 1.1.1.169). Catalysed by 2-dehydropantoate 2-reductase: panE1 (THEYE_A1601), panE2 (THEYE_A1653).
(4) New starting compound: L-Aspartate <=> beta-Alanine. L-Aspartate <=> beta-Alanine + CO2 (R00489, EC 4.1.1.11). Catalysed by aspartate 1-decarboxylase: panD (THEYE_A1874).
(5) (R)-Pantoate + beta-Alanine <=> Pantothenate. ATP + (R)-Pantoate + beta-Alanine <=> AMP + Diphosphate + Pantothenate (R02473, EC 6.3.2.1). Catalysed by pantoate--beta-alanine ligase: panC (THEYE_A0461).

Reaction sequence 15:
(1) D-Fructose 6-phosphate + D-Glyceraldehyde 3-phosphate <=> D-Erythrose 4-phosphate + D-Xylulose 5-phosphate (R01067, EC 2.2.1.1). Catalysed by transketolase: THEYE_A0954, THEYE_A1485, THEYE_A1486, THEYE_A1519, THEYE_A1520.
(2) D-Erythrose 4-phosphate + D-Fructose 6-phosphate <=> Sedoheptulose 7-phosphate + D-Glyceraldehyde 3-phosphate. Sedoheptulose 7-phosphate + D-Glyceraldehyde 3-phosphate <=> D-Erythrose 4-phosphate + D-Fructose 6-phosphate (R08575, EC 2.2.1.2). Catalysed by transaldolase: THEYE_A0167.
(3) Sedoheptulose 7-phosphate + D-Glyceraldehyde 3-phosphate <=> D-Ribose 5-phosphate + D-Xylulose 5-phosphate (R01641, EC 2.2.1.1). Catalysed by transketolase: THEYE_A0954, THEYE_A1485, THEYE_A1486, THEYE_A1519, THEYE_A1520.
(4) D-Xylulose 5-phosphate <=> D-Ribulose 5-phosphate. D-Ribulose 5-phosphate <=> D-Xylulose 5-phosphate (R01529, EC 5.1.3.1). Catalysed by ribulose-phosphate 3-epimerase: rpe (THEYE_A0324).
(5) D-Ribulose 5-phosphate <=> D-Ribose 5-phosphate. D-Ribose 5-phosphate <=> D-Ribulose 5-phosphate (R01056, EC 5.3.1.6). Catalysed by ribose 5-phosphate isomerase B: rpiB (THEYE_A1386).

Reaction sequence 16:
(1) Pantothenate <=> D-4'-Phosphopantothenate. ATP + Pantothenate <=> ADP + D-4'-Phosphopantothenate (R03018, EC 2.7.1.33). Catalysed by type III pantothenate kinase: THEYE_A1610, THEYE_A1662.
(2) D-4'-Phosphopantothenate <=> (R)-4'-Phosphopantothenoyl-L-cysteine. CTP + D-4'-Phosphopantothenate + L-Cysteine <=> CMP + Diphosphate + (R)-4'-Phosphopantothenoyl-L-cysteine (R04231, EC 6.3.2.5). Catalysed by phosphopantothenoylcysteine decarboxylase / phosphopantothenate---cysteine ligase: coaBC (THEYE_A0402).
(3) (R)-4'-Phosphopantothenoyl-L-cysteine <=> Pantetheine 4'-phosphate. (R)-4'-Phosphopantothenoyl-L-cysteine <=> Pantetheine 4'-phosphate + CO2 (R03269, EC 4.1.1.36). Catalysed by phosphopantothenoylcysteine decarboxylase / phosphopantothenate---cysteine ligase: coaBC.
(4) Pantetheine 4'-phosphate <=> Dephospho-CoA. ATP + Pantetheine 4'-phosphate <=> Diphosphate + Dephospho-CoA (R03035, EC 2.7.7.3). Catalysed by pantetheine-phosphate adenylyltransferase: coaD (THEYE_A0803).
(5) Dephospho-CoA <=> CoA. ATP + Dephospho-CoA <=> ADP + CoA (R00130, EC 2.7.1.24). Catalysed by dephospho-CoA kinase: coaE (THEYE_A0705).

Reaction sequence 17:
(1) Pimeloyl-[acyl-carrier protein] <=> 8-Amino-7-oxononanoate. Pimeloyl-[acyl-carrier protein] + L-Alanine <=> 8-Amino-7-oxononanoate + Acyl-carrier protein + CO2 (R10124, EC 2.3.1.47). Catalysed by 8-amino-7-oxononanoate synthase: bioF (THEYE_A1333).
(2) New starting compound: Pimeloyl-CoA <=> 8-Amino-7-oxononanoate. Pimeloyl-CoA + L-Alanine <=> 8-Amino-7-oxononanoate + CoA + CO2 (R03210, EC 2.3.1.47). Catalysed by 8-amino-7-oxononanoate synthase: bioF.
(3) 8-Amino-7-oxononanoate <=> 7,8-Diaminononanoate. S-Adenosyl-L-methionine + 8-Amino-7-oxononanoate <=> S-Adenosyl-4-methylthio-2-oxobutanoate + 7,8-Diaminononanoate (R03231, EC 2.6.1.62). Catalysed by adenosylmethionine---8-amino-7-oxononanoate aminotransferase: bioA (THEYE_A1731).
(4) 7,8-Diaminononanoate <=> Dethiobiotin. ATP + 7,8-Diaminononanoate + CO2 <=> ADP + Orthophosphate + Dethiobiotin (R03182, EC 6.3.3.3). Catalysed by dethiobiotin synthetase: bioD (THEYE_A1875).
(5) Dethiobiotin <=> Biotin. Dethiobiotin + Sulfur donor + 2 S-Adenosyl-L-methionine + 2 e- + 2 H+ <=> Biotin + 2 L-Methionine + 2 5'-Deoxyadenosine (R01078, EC 2.8.1.6). Catalysed by biotin synthase: bioB (THEYE_A0809), THEYE_A1718.

Reaction sequence 18:
(1) IMP <=> N6-(1,2-Dicarboxyethyl)-AMP. GTP + IMP + L-Aspartate <=> GDP + Orthophosphate + N6-(1,2-Dicarboxyethyl)-AMP (R01135, EC 6.3.4.4). Catalysed by adenylosuccinate synthase: purA (THEYE_A0938).
(2) N6-(1,2-Dicarboxyethyl)-AMP <=> AMP. N6-(1,2-Dicarboxyethyl)-AMP <=> Fumarate + AMP (R01083, EC 4.3.2.2). Catalysed by adenylosuccinate lyase: purB (THEYE_A0555).
(3) AMP <=> ADP. ATP + AMP <=> 2 ADP (R00127, EC 2.7.4.3). Catalysed by adenylate kinase: THEYE_A1836.
(4) ADP <=> ATP. ATP + NDP <=> ADP + Nucleoside triphosphate (R00331, EC 2.7.4.6). Catalysed by nucleoside-diphosphate kinase: THEYE_A1588, THEYE_A1640.

Reaction sequence 19:
(1) D-Ribulose 5-phosphate <=> D-Arabinose 5-phosphate. D-Arabinose 5-phosphate <=> D-Ribulose 5-phosphate (R01530, EC 5.3.1.13). Catalysed by arabinose-5-phosphate isomerase: THEYE_A1953.
(2) D-Arabinose 5-phosphate <=> 3-Deoxy-D-manno-octulosonate 8-phosphate. 3-Deoxy-D-manno-octulosonate 8-phosphate + Orthophosphate <=> Phosphoenolpyruvate + D-Arabinose 5-phosphate + H2O (R03254, EC 2.5.1.55). Catalysed by 2-dehydro-3-deoxyphosphooctonate aldolase (KDO 8-P synthase): kdsA (THEYE_A1729).
(3) 3-Deoxy-D-manno-octulosonate 8-phosphate <=> 3-Deoxy-D-manno-octulosonate. 3-Deoxy-D-manno-octulosonate 8-phosphate + H2O <=> 3-Deoxy-D-manno-octulosonate + Orthophosphate (R03350, EC 3.1.3.45). Catalysed by 3-deoxy-D-manno-octulosonate 8-phosphate phosphatase (KDO 8-P phosphatase): THEYE_A0223.
(4) 3-Deoxy-D-manno-octulosonate <=> CMP-3-deoxy-D-manno-octulosonate. CTP + 3-Deoxy-D-manno-octulosonate <=> Diphosphate + CMP-3-deoxy-D-manno-octulosonate (R03351, EC 2.7.7.38). Catalysed by 3-deoxy-manno-octulosonate cytidylyltransferase (CMP-KDO synthetase): kdsB (THEYE_A0011).

Reaction sequence 20:
(1) Tetrahydrofolate <=> 5,10-Methylenetetrahydrofolate. 5,10-Methylenetetrahydrofolate + Glycine + H2O <=> Tetrahydrofolate + L-Serine (R00945, EC 2.1.2.1). Catalysed by glycine hydroxymethyltransferase: glyA2 (THEYE_A1387).
(2) 5,10-Methylenetetrahydrofolate <=> 5,10-Methenyltetrahydrofolate. 5,10-Methylenetetrahydrofolate + NADP+ <=> 5,10-Methenyltetrahydrofolate + NADPH (R01220, EC 1.5.1.5). Catalysed by methylenetetrahydrofolate dehydrogenase (NADP+) / methenyltetrahydrofolate cyclohydrolase / formyltetrahydrofolate synthetase: fhs (THEYE_A0513); methylenetetrahydrofolate dehydrogenase (NADP+) / methenyltetrahydrofolate cyclohydrolase: THEYE_A0674.
(3) 5,10-Methenyltetrahydrofolate <=> 10-Formyltetrahydrofolate. 5,10-Methenyltetrahydrofolate + H2O <=> 10-Formyltetrahydrofolate + H+ (R01655, EC 3.5.4.9). Catalysed by methylenetetrahydrofolate dehydrogenase (NADP+) / methenyltetrahydrofolate cyclohydrolase / formyltetrahydrofolate synthetase: fhs; methylenetetrahydrofolate dehydrogenase (NADP+) / methenyltetrahydrofolate cyclohydrolase: THEYE_A0674.
(4) 10-Formyltetrahydrofolate <=> Tetrahydrofolate. Tetrahydrofolate + Formate + ATP <=> ADP + Orthophosphate + 10-Formyltetrahydrofolate (R00943, EC 6.3.4.3). Catalysed by methylenetetrahydrofolate dehydrogenase (NADP+) / methenyltetrahydrofolate cyclohydrolase / formyltetrahydrofolate synthetase: fhs.

Reaction sequence 21:
(1) 3-Methyl-2-oxobutanoic acid + Acetyl-CoA <=> alpha-Isopropylmalate. alpha-Isopropylmalate + CoA <=> Acetyl-CoA + 3-Methyl-2-oxobutanoic acid + H2O (R01213, EC 2.3.3.13). Catalysed by 2-isopropylmalate synthase: leuA (THEYE_A0650), THEYE_A0785.
(2) alpha-Isopropylmalate => (2R,3S)-3-Isopropylmalate. alpha-Isopropylmalate <=> 2-Isopropylmaleate + H2O (R03968, EC 4.2.1.33). Catalysed by 3-isopropylmalate/(R)-2-methylmalate dehydratase large subunit: leuC (THEYE_A0867); 3-isopropylmalate/(R)-2-methylmalate dehydratase small subunit: leuD (THEYE_A0115). Then: (2R,3S)-3-Isopropylmalate <=> 2-Isopropylmaleate + H2O (R04001, EC 4.2.1.33). Catalysed by 3-isopropylmalate/(R)-2-methylmalate dehydratase large subunit: leuC; 3-isopropylmalate/(R)-2-methylmalate dehydratase small subunit: leuD.
(3) (2R,3S)-3-Isopropylmalate <=> 4-Methyl-2-oxopentanoate. (2R,3S)-3-Isopropylmalate + NAD+ <=> (2S)-2-Isopropyl-3-oxosuccinate + NADH + H+ (R04426, EC 1.1.1.85). Catalysed by 3-isopropylmalate dehydrogenase: THEYE_A0114. Then: 4-Methyl-2-oxopentanoate + CO2 <=> (2S)-2-Isopropyl-3-oxosuccinate (R01652). Non-enzymatic.

Reaction sequence 22 (genes listed for only part of it):
(1) Acetyl-CoA <=> Malonyl-CoA. ATP + Acetyl-CoA + HCO3- <=> ADP + Orthophosphate + Malonyl-CoA (R00742, EC 6.4.1.2). Catalysed by acetyl-CoA carboxylase, biotin carboxylase subunit: accC1 (THEYE_A0398); acetyl-CoA carboxylase carboxyl transferase subunit alpha: accA (THEYE_A0319); acetyl-CoA carboxylase carboxyl transferase subunit beta: accD (THEYE_A0559); acetyl-CoA carboxylase biotin carboxyl carrier protein: accB (THEYE_A0399).
(2) Malonyl-CoA <=> Malonyl-[acyl-carrier protein]. Malonyl-CoA + Acyl-carrier protein <=> CoA + Malonyl-[acyl-carrier protein] (R01626, EC 2.3.1.39). Catalysed by [acyl-carrier-protein] S-malonyltransferase: fabD (THEYE_A1586), fabD2 (THEYE_A1638).
(3) From the substrate of step 1: Acetyl-CoA <=> Acetyl-[acyl-carrier protein]. Reaction R01624. No gene is listed for this step.
(4) Acetyl-[acyl-carrier protein] + Malonyl-[acyl-carrier protein] <=> Acetoacetyl-[acp]. Acetyl-[acyl-carrier protein] + Malonyl-[acyl-carrier protein] <=> Acetoacetyl-[acp] + CO2 + Acyl-carrier protein (R04355, EC 2.3.1.179). Catalysed by 3-oxoacyl-[acyl-carrier-protein] synthase II: THEYE_A0103.
  Alternative to steps 3-4: Acetyl-CoA + Malonyl-[acyl-carrier protein] <=> Acetoacetyl-[acp]. Acetyl-CoA + Malonyl-[acyl-carrier protein] <=> Acetoacetyl-[acp] + CoA + CO2 (R10707, EC 2.3.1.180). Catalysed by 3-oxoacyl-[acyl-carrier-protein] synthase III: THEYE_A1477.

Reaction sequence 23:
(1) Sulfate <=> Adenylyl sulfate. ATP + Sulfate <=> Diphosphate + Adenylyl sulfate (R00529, EC 2.7.7.4). Catalysed by sulfate adenylyltransferase: sat (THEYE_A1835).
(2) Adenylyl sulfate <=> Sulfite. AMP + Sulfite + FAD <=> Adenylyl sulfate + FADH2 (R08553, EC 1.8.99.2). Catalysed by adenylylsulfate reductase, subunit A: aprA (THEYE_A1832); adenylylsulfate reductase, subunit B: aprB (THEYE_A1833).
(3) Sulfite <=> Protein-trisulfide. Protein-trisulfide + NAD+ + 3 H2O <=> Protein dithiol + Sulfite + NADH + H+ (R00861, EC 1.8.1.22). Catalysed by dissimilatory sulfite reductase alpha subunit: dsrA (THEYE_A1994); dissimilatory sulfite reductase beta subunit: dsrB (THEYE_A1995).
(4) Protein-trisulfide <=> Hydrogen sulfide. Hydrogen sulfide + Protein dithiol + 2 p-Benzoquinone <=> Protein-trisulfide + 2 Hydroquinone (R13227, EC 1.8.5.10). Catalysed by [DsrC]-trisulfide reductase subunit M: THEYE_A0005; [DsrC]-trisulfide reductase subunit K: THEYE_A0006; [DsrC]-trisulfide reductase subunit J: THEYE_A0007; [DsrC]-trisulfide reductase subunit O: THEYE_A0008; [DsrC]-trisulfide reductase subunit P: THEYE_A0009.

Reaction sequence 24 (genes listed for only part of it):
(1) D-Glucose 1-phosphate <=> UDP-glucose. UTP + D-Glucose 1-phosphate <=> Diphosphate + UDP-glucose (R00289, EC 2.7.7.9). Catalysed by UTP--glucose-1-phosphate uridylyltransferase: galU (THEYE_A0860).
(2) UDP-glucose <=> Amylose. Reaction R00292. No gene is listed for this step.

This pathway is Metabolic pathways - Thermodesulfovibrio yellowstonii.
KEGG pathway tye01100
Class: Pathway map
